One subsystem of Generic genome-scale metabolic model of Homo sapiens (QuantitativeBiology/ai-hackathon-humangem), a genome-scale metabolic model of Homo sapiens: 32 reactions and 15 genes.

- H+ + malonyl-CoA + oleoyl-CoA => 3-oxo-11-cis-eicosenoyl-CoA + CO2 + CoA in the cytosol. very-long-chain 3-oxoacyl-CoA synthase (malonyl-CoA) (EC 2.3.1.199), encoded by ELOVL5 or ELOVL1 or ELOVL4 or ELOVL3 or ELOVL7 or ELOVL6 or ELOVL2. PMID 10970790. Rhea 36511; MetaNetX MNXR103830.
- 3-oxo-11-cis-eicosenoyl-CoA + H+ + NADPH => 3(S)-hydroxy-11-cis-eicosenoyl-CoA + NADP+ in the cytosol. hydroxysteroid 17-beta dehydrogenase (3-oxo-11-cis-eicosenoyl-CoA) (EC 1.1.1.330), encoded by HSD17B12. PMID 10970790. MetaNetX MNXR103833.
- 3(S)-hydroxy-11-cis-eicosenoyl-CoA => H2O + trans,cis-2,11-eicosadienoyl-CoA in the cytosol. very-long-chain (3R)-3-hydroxyacyl-CoA dehydratase (EC 4.2.1.134), encoded by HACD3 or HIGD2A or HACD1 or HACD4 or HACD2. PMID 10970790. MetaNetX MNXR103834.
- H+ + NADPH + trans,cis-2,11-eicosadienoyl-CoA => (11Z)-eicosenoyl-CoA + NADP+ in the cytosol. very-long-chain enoyl-CoA reductase (trans,cis-2,11-eicosadienoyl-CoA) (EC 1.3.1.93), encoded by TECR or TECRL. PMID 10970790. MetaNetX MNXR103835.
- (11Z)-eicosenoyl-CoA + H+ + malonyl-CoA => 3-oxo-13cis-docosenoyl-CoA + CO2 + CoA in the cytosol. very-long-chain 3-oxoacyl-CoA synthase ((11Z)-eicosenoyl-CoA) (EC 2.3.1.199), encoded by ELOVL5 or ELOVL1 or ELOVL4 or ELOVL3 or ELOVL7 or ELOVL6 or ELOVL2. PMID 10970790. MetaNetX MNXR103831.
- 3-oxo-13cis-docosenoyl-CoA + H+ + NADPH => 3(S)-hydroxy-13-cis-docosenoyl-CoA + NADP+ in the cytosol. hydroxysteroid 17-beta dehydrogenase (3-oxo-13cis-docosenoyl-CoA) (EC 1.1.1.330), encoded by HSD17B12. PMID 10970790. MetaNetX MNXR103836.
- 3(S)-hydroxy-13-cis-docosenoyl-CoA => H2O + trans,cis-2,13-docosadienoyl-CoA in the cytosol. very-long-chain (3R)-3-hydroxyacyl-CoA dehydratase (EC 4.2.1.134), encoded by HACD3 or HIGD2A or HACD1 or HACD4 or HACD2. PMID 10970790. MetaNetX MNXR103837.
- H+ + NADPH + trans,cis-2,13-docosadienoyl-CoA => (13Z)-docosenoyl-CoA + NADP+ in the cytosol. very-long-chain enoyl-CoA reductase (trans,cis-2,13-docosadienoyl-CoA) (EC 1.3.1.93), encoded by TECR or TECRL. PMID 10970790. MetaNetX MNXR103838.
- (13Z)-docosenoyl-CoA + H+ + malonyl-CoA => 3-oxo-cis-15-tetracosaenoyl-CoA + CO2 + CoA in the cytosol. very-long-chain 3-oxoacyl-CoA synthase ((13Z)-docosenoyl-CoA) (EC 2.3.1.199), encoded by ELOVL5 or ELOVL1 or ELOVL4 or ELOVL3 or ELOVL7 or ELOVL6 or ELOVL2. PMID 10970790. MetaNetX MNXR103832.
- 3-oxo-cis-15-tetracosaenoyl-CoA + H+ + NADPH => 3(S)-hydroxy-cis-15-tetracosaenoyl-CoA + NADP+ in the cytosol. hydroxysteroid 17-beta dehydrogenase (3-oxo-cis-15-tetracosaenoyl-CoA) (EC 1.1.1.330), encoded by HSD17B12. PMID 10970790. MetaNetX MNXR103840.
- 3(S)-hydroxy-cis-15-tetracosaenoyl-CoA => H2O + trans,cis-2,15-tetracosadienoyl-CoA in the cytosol. very-long-chain (3R)-3-hydroxyacyl-CoA dehydratase (3(S)-hydroxy-cis-15...) (EC 4.2.1.134), encoded by HACD3 or HIGD2A or HACD1 or HACD4 or HACD2. PMID 10970790. MetaNetX MNXR103841.
- H+ + NADPH + trans,cis-2,15-tetracosadienoyl-CoA => (15Z)-tetracosenoyl-CoA + NADP+ in the cytosol. very-long-chain enoyl-CoA reductase (trans,cis-2,15-tetracosadienoyl-CoA) (EC 1.3.1.93), encoded by TECR or TECRL. PMID 10970790. MetaNetX MNXR103842.
- (15Z)-tetracosenoyl-CoA + H+ + malonyl-CoA => 3-oxo-hexacosenoyl-CoA + CO2 + CoA in the cytosol. very-long-chain 3-oxoacyl-CoA synthase ((15Z)-tetracosenoyl-CoA) (EC 2.3.1.199), encoded by ELOVL5 or ELOVL1 or ELOVL4 or ELOVL3 or ELOVL7 or ELOVL6 or ELOVL2. PMID 10970790. MetaNetX MNXR205349.
- 3-oxo-hexacosenoyl-CoA + H+ + NADPH => 3(S)-hydroxy-hexacosenoyl-CoA + NADP+ in the cytosol. hydroxysteroid 17-beta dehydrogenase (3-oxo-hexacosenoyl-CoA) (EC 1.1.1.330), encoded by HSD17B12. PMID 10970790.
- 3(S)-hydroxy-hexacosenoyl-CoA => H2O + trans,cis-2,17-hexacosadienoyl-CoA in the cytosol. very-long-chain (3R)-3-hydroxyacyl-CoA dehydratase (EC 4.2.1.134), encoded by HACD3 or HIGD2A or HACD1 or HACD4 or HACD2. PMID 10970790.
- H+ + NADPH + trans,cis-2,17-hexacosadienoyl-CoA => hexacosenoyl-CoA + NADP+ in the cytosol. very-long-chain enoyl-CoA reductase (trans,cis-2,17-hexacosadienoyl-CoA) (EC 1.3.1.93), encoded by TECR or TECRL. PMID 10970790.
- cis-vaccenoyl-CoA + H+ + malonyl-CoA => 3-oxo-13-cis-eicosenoyl-CoA + CO2 + CoA in the cytosol. very-long-chain 3-oxoacyl-CoA synthase (cis-vaccenoyl-CoA) (EC 2.3.1.199), encoded by ELOVL5 or ELOVL1 or ELOVL4 or ELOVL3 or ELOVL7 or ELOVL6 or ELOVL2. PMID 10970790. MetaNetX MNXR158500.
- 3-oxo-13-cis-eicosenoyl-CoA + H+ + NADPH => 3(S)-hydroxy-13-cis-eicosenoyl-CoA + NADP+ in the cytosol. hydroxysteroid 17-beta dehydrogenase (3-oxo-13-cis-eicosenoyl-CoA) (EC 1.1.1.330), encoded by HSD17B12. PMID 10970790.
- 3(S)-hydroxy-13-cis-eicosenoyl-CoA => H2O + trans,cis-2,13-eicosadienoyl-CoA in the cytosol. very-long-chain (3R)-3-hydroxyacyl-CoA dehydratase (EC 4.2.1.134), encoded by HACD3 or HIGD2A or HACD1 or HACD4 or HACD2. PMID 10970790.
- H+ + NADPH + trans,cis-2,13-eicosadienoyl-CoA => (13Z)-eicosenoyl-CoA + NADP+ in the cytosol. very-long-chain enoyl-CoA reductase (trans,cis-2,13-eicosadienoyl-CoA) (EC 1.3.1.93), encoded by TECR or TECRL. PMID 10970790. Rhea 39703; MetaNetX MNXR158503.
- (7Z)-octadecenoyl-CoA + H+ + malonyl-CoA => 3-oxo-9-cis-eicosenoyl-CoA + CO2 + CoA in the cytosol. very-long-chain 3-oxoacyl-CoA synthase ((7Z)-octadecenoyl-CoA) (EC 2.3.1.199), encoded by ELOVL5 or ELOVL1 or ELOVL4 or ELOVL3 or ELOVL7 or ELOVL6 or ELOVL2. PMID 10970790. MetaNetX MNXR158504.
- 3-oxo-9-cis-eicosenoyl-CoA + H+ + NADPH => 3(S)-hydroxy-9-cis-eicosenoyl-CoA + NADP+ in the cytosol. hydroxysteroid 17-beta dehydrogenase (3-oxo-9-cis-eicosenoyl-CoA) (EC 1.1.1.330), encoded by HSD17B12. PMID 10970790. MetaNetX MNXR158505.
- 3(S)-hydroxy-9-cis-eicosenoyl-CoA => H2O + trans,cis-2,9-eicosadienoyl-CoA in the cytosol. very-long-chain (3R)-3-hydroxyacyl-CoA dehydratase (EC 4.2.1.134), encoded by HACD3 or HIGD2A or HACD1 or HACD4 or HACD2. PMID 10970790.
- H+ + NADPH + trans,cis-2,9-eicosadienoyl-CoA => 9-eicosenoyl-CoA + NADP+ in the cytosol. very-long-chain enoyl-CoA reductase (trans,cis-2,9-eicosadienoyl-CoA) (EC 1.3.1.93), encoded by TECR or TECRL. PMID 10970790.
- 9-eicosenoyl-CoA + H+ + malonyl-CoA => 3-oxo-11cis-docosenoyl-CoA + CO2 + CoA in the cytosol. very-long-chain 3-oxoacyl-CoA synthase (9-eicosenoyl-CoA) (EC 2.3.1.199), encoded by ELOVL5 or ELOVL1 or ELOVL4 or ELOVL3 or ELOVL7 or ELOVL6 or ELOVL2. PMID 10970790.
- 3-oxo-11cis-docosenoyl-CoA + H+ + NADPH => 3(S)-hydroxy-11-cis-docosenoyl-CoA + NADP+ in the cytosol. hydroxysteroid 17-beta dehydrogenase (3-oxo-11cis-docosenoyl-CoA) (EC 1.1.1.330), encoded by HSD17B12. PMID 10970790. MetaNetX MNXR158509.
- 3(S)-hydroxy-11-cis-docosenoyl-CoA => H2O + trans,cis-2,11-docosadienoyl-CoA in the cytosol. very-long-chain (3R)-3-hydroxyacyl-CoA dehydratase (EC 4.2.1.134), encoded by HACD3 or HIGD2A or HACD1 or HACD4 or HACD2. PMID 10970790. MetaNetX MNXR158510.
- H+ + NADPH + trans,cis-2,11-docosadienoyl-CoA => (11Z)-docosenoyl-CoA + NADP+ in the cytosol. very-long-chain enoyl-CoA reductase (trans,cis-2,11-docosadienoyl-CoA) (EC 1.3.1.93), encoded by TECR or TECRL. PMID 10970790. MetaNetX MNXR158511.
- (6Z,9Z)-octadecadienoyl-CoA + H+ + malonyl-CoA => 3-oxo-eicosadienoyl-CoA + CO2 + CoA in the cytosol. very-long-chain 3-oxoacyl-CoA synthase ((6Z,9Z)-octadecadienoyl-CoA) (EC 2.3.1.199), encoded by ELOVL5 or ELOVL1 or ELOVL4 or ELOVL3 or ELOVL7 or ELOVL6 or ELOVL2. PMID 10970790.
- 3-oxo-eicosadienoyl-CoA + H+ + NADPH => 3(S)-hydroxy-3-oxo-eicosadienoyl-CoA + NADP+ in the cytosol. hydroxysteroid 17-beta dehydrogenase (3-oxo-eicosadienoyl-CoA) (EC 1.1.1.330), encoded by HSD17B12. PMID 10970790.
- 3(S)-hydroxy-3-oxo-eicosadienoyl-CoA => H2O + trans,cis-2,8,11-eicosatrienoyl-CoA in the cytosol. very-long-chain (3R)-3-hydroxyacyl-CoA dehydratase (EC 4.2.1.134), encoded by HACD3 or HIGD2A or HACD1 or HACD4 or HACD2. PMID 10970790.
- H+ + NADPH + trans,cis-2,8,11-eicosatrienoyl-CoA => (8Z,11Z)-eicosadienoyl-CoA + NADP+ in the cytosol. very-long-chain enoyl-CoA reductase (trans,cis-2,8,11-eicosatrienoyl-CoA) (EC 1.3.1.93), encoded by TECR or TECRL. PMID 10970790.

Subsystem: Fatty acid biosynthesis (unsaturated)